EcuniculiGBM1 (maureencarey/paradigm), a genome-scale metabolic model of an organism or community that the file does not name: subsystems with one or two reactions
The model file names no subsystems; reactions are grouped by the subsystem or pathway that their identifiers have in BiGG, VMH, KEGG or MetaCyc, so a group may be only a fragment of its pathway.

1. D-glycero-D-manno-hepose 1-phosphate adenyltransferase, EC 2.7.7.70
   ATP + D-Glycero-D-manno-heptose 1-phosphate + H+ → ADP-D-glycero-D-manno-heptose + Diphosphate  (cytosol)
   Genes: ECU11_0870-t26_1-p1
2. D-glycero-D-manno-heptose 7-phosphate kinase
   ATP + D-Glycero-D-manno-heptose 7-phosphate → ADP + D-Glycero-D-manno-heptose 1,7-bisphosphate + H+  (cytosol)
   Genes: ECU11_0870-t26_1-p1
Subsystem: Lipopolysaccharide Biosynthesis / Recycling

1. Nucleoside-triphosphatase (ATP), EC 3.6.4.11, 3.6.3.27, 3.6.4.2, 3.6.3.15, 3.6.4.4, 3.6.3.12, 3.6.3.20, 3.6.4.9, 3.6.3.25, 3.6.3.28, 3.6.3.22, 3.6.3.5, 3.6.3.37, 3.6.3.50, 3.6.3.51, 3.6.3.6, 3.6.3.7, 3.6.4.12, 3.6.3.46, 3.6.4.3, 3.6.4.6, 3.6.3.1, 3.6.3.9, 3.6.3.19, 3.6.3.39, 3.6.3.54, 3.6.4.10, 3.6.1.3, 3.6.4.8, 3.6.3.38, 3.6.3.26, 3.6.3.3, 3.6.3.2, 3.6.3.23, 3.6.3.21, 3.6.3.29, 3.6.3.42, 3.6.3.17, 3.6.3.40, 3.6.3.32, 3.6.3.43, 3.6.3.47, 3.6.3.30, 3.6.3.31, 3.6.3.44, 3.6.3.4, 3.6.1.8, 3.6.3.48, 3.6.3.53, 3.6.4.1, 3.6.3.8, 3.6.4.5, 3.6.3.18, 3.6.3.24, 3.6.1.5, 3.6.3.36, 3.6.3.14, 3.6.3.34, 3.6.3.41, 3.6.3.35, 3.6.4.7, 3.6.3.33, 3.6.3.52, 3.6.4.13, 3.6.3.10, 3.6.3.11, 3.6.3.16, 3.6.1.15, 3.6.3.49
   ATP + H2O → ADP + H+ + Phosphate  (cytosol)
   Genes: ECU01_1230-t26_1-p1 or ECU03_0520-t26_1-p1 or ECU11_0540-t26_1-p1
2. ATP maintenance requirement, EC 3.6.4.11, 3.6.3.27, 3.6.4.2, 3.6.3.15, 3.6.4.4, 3.6.3.12, 3.6.3.20, 3.6.4.9, 3.6.3.25, 3.6.3.28, 3.6.3.22, 3.6.3.5, 3.6.3.37, 3.6.3.50, 3.6.3.51, 3.6.3.6, 3.6.3.7, 3.6.4.12, 3.6.3.46, 3.6.4.3, 3.6.4.6, 3.6.3.1, 3.6.3.9, 3.6.3.19, 3.6.3.39, 3.6.3.54, 3.6.4.10, 3.6.1.3, 3.6.4.8, 3.6.3.38, 3.6.3.26, 3.6.3.3, 3.6.3.2, 3.6.3.23, 3.6.3.21, 3.6.3.29, 3.6.3.42, 3.6.3.17, 3.6.3.40, 3.6.3.32, 3.6.3.43, 3.6.3.47, 3.6.3.30, 3.6.3.31, 3.6.3.44, 3.6.3.4, 3.6.1.8, 3.6.3.48, 3.6.3.53, 3.6.4.1, 3.6.3.8, 3.6.4.5, 3.6.3.18, 3.6.3.24, 3.6.1.5, 3.6.3.36, 3.6.3.14, 3.6.3.34, 3.6.3.41, 3.6.3.35, 3.6.4.7, 3.6.3.33, 3.6.3.52, 3.6.4.13, 3.6.3.10, 3.6.3.11, 3.6.3.16, 3.6.1.15, 3.6.3.49
   ATP + H2O → ADP + H+ + Phosphate  (cytosol)
Subsystem: Biomass and maintenance functions

1. Tetrahydrofolate aminomethyltransferase, EC 2.1.2.10
   H2O + 5,10-Methenyltetrahydrofolate → 5-Formyltetrahydrofolate + H+  (cytosol)
   Genes: ECU01_0190-t26_1-p1 or ECU01_1420-t26_1-p1
2. Folate reductase, EC 1.5.1.3
   Folate + Nicotinamide adenine dinucleotide phosphate - reduced → 7,8-Dihydrofolate + Nicotinamide adenine dinucleotide phosphate  (cytosol)
   Genes: ECU08_0080-t26_1-p1
Subsystem: Folate Metabolism

1. N acetylglucosamine 6 phosphate synthase, EC 2.3.1.4
   Acetyl-CoA + D-Glucosamine 6-phosphate → N-Acetyl-D-glucosamine 6-phosphate + Coenzyme A + H+  (cytosol)
   Genes: ECU07_1760-t26_1-p1
2. Phosphoacetylglucosamine mutase, EC 5.4.2.3
   N-Acetyl-D-glucosamine 6-phosphate → N-Acetyl-D-glucosamine 1-phosphate  (cytosol)
   Genes: ECU01_0650-t26_1-p1
Subsystem: Aminosugars metabolism

1. UDP N acetylglucosamine diphosphorylase, EC 2.7.7.23
   N-Acetyl-D-glucosamine 1-phosphate + H+ + UTP → Diphosphate + UDP-N-acetyl-D-galactosamine  (cytosol)
   Genes: ECU11_1780-t26_1-p1
2. Chitin synthase
   UDP-N-acetyl-D-galactosamine → Chitin monomer + H+ + UDP  (cytosol)
   Genes: ECU01_1390-t26_1-p1
Subsystem: Glutamate metabolism

1. Hydroxymethylglutaryl CoA reductase, EC 1.1.1.34
   Coenzyme A + R Mevalonate + 2 Nicotinamide adenine dinucleotide phosphate → 2 H+ + Hydroxymethylglutaryl CoA + 2 Nicotinamide adenine dinucleotide phosphate - reduced  (cytosol)
   Genes: ECU10_1720-t26_1-p1
2. Diphosphomevalonate decarboxylase, EC 4.1.1.33
   R 5 Diphosphomevalonate + ATP → ADP + CO2 + Isopentenyl diphosphate + Phosphate  (cytosol)
   Genes: ECU06_0490-t26_1-p1
Subsystem: Sterol Biosynthesis

1. Glycerol-3-phosphate cytidylyltransferase, EC 2.7.7.39
   CTP + Glycerol 3-phosphate + H+ → CDPglycerol + Diphosphate  (cytosol)
   Genes: ECU10_1590-t26_1-p1 or ECU11_0870-t26_1-p1
Subsystem: Teichoic acid biosynthesis

1. Iron transporter
   Iron [extracellular space] → Iron [periplasm]
   Genes: ECU03_0240-t26_1-p1
Subsystem: iron metabolism

1. Pyruvate dehydrogenase (lipoamide), EC 1.2.4.1
   H+ + Lipoamide + Pyruvate → S-Acetyldihydrolipoamide + CO2  (cytosol)
   Genes: ECU04_1160-t26_1-p1
Subsystem: Gluconeogenesis

1. L-arginine transport via ABC system, EC 3.6.3.21
   L-Arginine [extracellular space] + ATP [cytosol] + H2O [cytosol] → ADP [cytosol] + L-Arginine [cytosol] + H+ [cytosol] + Phosphate [cytosol]
   Genes: ECU10_1520-t26_1-p1
2. L-lysine transport via ABC system, EC 3.6.3.21
   ATP [cytosol] + H2O [cytosol] + L-Lysine [extracellular space] → ADP [cytosol] + H+ [cytosol] + L-Lysine [cytosol] + Phosphate [cytosol]
Subsystem: ATP-driven transport

1. Glutathione hydralase (periplasmic), EC 3.4.19.13
   Reduced glutathione + H2O → Cys Gly + L-Glutamate  (cytosol)
   Genes: ECU05_1240-t26_1-p1
2. Glutathione peridoxase, EC 1.11.1.9
   2 Reduced glutathione + Hydrogen peroxide → Oxidized glutathione + 2 H2O  (cytosol)
   Genes: ECU02_0440-t26_1-p1
Subsystem: Glutathione metabolism

1. Trans,trans,cis-geranylgeranyl diphosphate synthase, EC 2.5.1.-
   Farnesyl diphosphate + Isopentenyl diphosphate → Diphosphate + Trans,trans,cis-Geranylgeranyl diphosphate  (cytosol)
   Genes: ECU09_1870-t26_1-p1
2. Dolichyl-phosphate beta-D-mannosyltransferase
   Dolichol phosphate C15H27O4P + GDP-D-mannose → Dolichyl phosphate D mannose + GDP  (cytosol)
   Genes: ECU04_1060-t26_1-p1
Subsystem: N-Glycan biosynthesis

1. Cytochrome P-450 reductase, cytosol, EC 1.6.2.4
   Oxidized flavoprotein (cytochrome P-450) + H+ + Nicotinamide adenine dinucleotide phosphate - reduced → Reduced flavoprotein (cytochrome P-450) + Nicotinamide adenine dinucleotide phosphate  (cytosol)
   Genes: ECU05_0240-t26_1-p1
Subsystem: Drug metabolism - other enzymes

1. 3-oxoadipyl-CoA thiolase, EC 2.3.1.174, 2.3.1.16
   Coenzyme A + 3-Oxoadipyl-CoA → Acetyl-CoA + Succinyl-CoA  (cytosol)
   Genes: ECU06_0940-t26_1-p1
Subsystem: Benzoate degradation

1. Acetyl-CoA synthetase, EC 6.2.1.1
   Acetate + ATP + Coenzyme A → Acetyl-CoA + AMP + Diphosphate  (cytosol)
   Genes: ECU05_0310-t26_1-p1
2. L LACD
   2 Ferricytochrome c + L-Lactate → 2 Ferrocytochrome c C42H53FeN8O6S2 + Pyruvate  (cytosol)
Subsystem: Pyruvate metabolism

1. Asparagine synthase (glutamine-hydrolysing), EC 6.3.5.4
   L-Aspartate + ATP + L-Glutamine + H2O → AMP + L-Asparagine + L-Glutamate + H+ + Diphosphate  (cytosol)
   Genes: ECU04_0840-t26_1-p1
Subsystem: Alanine and Aspartate Metabolism

1. Superoxide dismutase, EC 1.15.1.1
   2 H+ + 2 Superoxide anion → Hydrogen peroxide + O2  (cytosol)
   Genes: ECU11_1080-t26_1-p1
Subsystem: ROS Detoxification

1. Hydrogen peroxide reductase (thioredoxin), EC 1.11.1.16
   Hydrogen peroxide + Reduced thioredoxin → 2 H2O + Oxidized thioredoxin  (cytosol)
   Genes: ECU03_1190-t26_1-p1
Subsystem: Cofactor and Prosthetic Group Metabolism

1. Arabinose reductase, EC 1.1.1.2, 1.1.1.21
   L-Arabinose + H+ + Nicotinamide adenine dinucleotide phosphate - reduced → L Arabinitol + Nicotinamide adenine dinucleotide phosphate  (cytosol)
   Genes: ECU01_0970-t26_1-p1
Subsystem: Pentose and glucuronate interconversions

1. 2 5 diamino 6 ribitylamino 4 3H  pyrimidinone 5  phosphate deaminase
   2 5 diamino 6 ribitylamino 4 3H pyrimidinone 5 phosphate + H2O + H+ → 5-Amino-6-(5'-phosphoribitylamino)uracil + Ammonium  (cytosol)
   Genes: ECU05_0680-t26_1-p1
Subsystem: Riboflavin metabolism

1. Fatty acid  CoA ligase  octadecynoate
   ATP + Coenzyme A + Octadecadienoate n C182 → AMP + Octadecynoyl CoA n C182CoA + Diphosphate  (cytosol)
   Genes: ECU10_0910-t26_1-p1
Subsystem: Fatty acid biosynthesis

1. Farnesyltranstransferase, EC 2.5.1.29
   Farnesyl diphosphate + Isopentenyl diphosphate → Geranylgeranyl diphosphate + Diphosphate  (cytosol)
   Genes: ECU09_1870-t26_1-p1
2. Hydroxymethylglutaryl CoA synthase, EC 2.3.3.10
   Coenzyme A + H+ + Hydroxymethylglutaryl CoA → Acetoacetyl-CoA + Acetyl-CoA + H2O  (cytosol)
   Genes: ECU10_0510-t26_1-p1
Subsystem: Cholesterol metabolism

1. Xylose reductase, EC 1.1.1.21, 1.1.1.307
   H+ + Nicotinamide adenine dinucleotide phosphate - reduced + D-Xylose → Nicotinamide adenine dinucleotide phosphate + Xylitol  (cytosol)
   Genes: ECU01_0970-t26_1-p1
Subsystem: Xylose Metabolism

1. L-glutamine:D-fructose-6-phosphate isomerase (deaminating), EC 2.6.1.16
   Beta-D-Fructose 6-phosphate + L-Glutamine → D-Glucosamine 6-phosphate + L-Glutamate  (cytosol)
   Genes: ECU07_1280-t26_1-p1
Subsystem: Amino sugar and nucleotide sugar metabolism

1. Sulfite reductase  NADPH2, EC 1.8.1.2
   3 H2O + Hydrogen sulfide + 3 Nicotinamide adenine dinucleotide phosphate → 4 H+ + 3 Nicotinamide adenine dinucleotide phosphate - reduced + Sulfite  (cytosol)
   Genes: ECU05_0240-t26_1-p1
Subsystem: Phosphate and sulfur

1. L-allo-threonine dehydrogenase, EC 1.1.1.381
   L-Allo-threonine + Nicotinamide adenine dinucleotide phosphate → L-2-Amino-3-oxobutanoate + H+ + Nicotinamide adenine dinucleotide phosphate - reduced  (cytosol)
   Genes: ECU08_1150-t26_1-p1
Subsystem: Threonine and Lysine Metabolism

1. Aldehyde dehydrogenase  2 methylbutanol  NADP, EC 1.1.1.2, 1.1.1.21
   2 methylbutyraldehyde + H+ + Nicotinamide adenine dinucleotide phosphate - reduced → 2 methyl 1 butanol + Nicotinamide adenine dinucleotide phosphate  (cytosol)
   Genes: ECU01_0970-t26_1-p1
Subsystem: Complex Alcohol Metabolism

1. Diphthine synthase, EC 2.1.1.98
   S-Adenosyl-L-methionine + 2 3 Carboxy 3 aminopropyl L histidine → S-Adenosyl-L-homocysteine + 2 3 Carboxy 3 methylammonio propyl L histidine + H+  (cytosol)
   Genes: ECU11_1430-t26_1-p1
2. O succinylhomoserine lyase  H2S, EC 2.5.1.-, 2.5.1.48
   Hydrogen sulfide + O-Succinyl-L-homoserine → L-Homocysteine + Succinate  (cytosol)
Subsystem: Methionine Metabolism

1. Glycylpeptide N tetradecanoyltransferase, EC 2.3.1.97
   Glycylpeptide + Tetradecanoyl-CoA (n-C14:0CoA) → Coenzyme A + N Tetradecanoylglycylpeptide  (cytosol)
   Genes: ECU03_1350-t26_1-p1
2. G glutamyltransferase, EC 2.3.2.2
   L-Alanine + Reduced glutathione → Cys Gly + 5 L Glutamyl L alanine  (cytosol)
   Genes: ECU05_1240-t26_1-p1
Subsystem: Other Amino Acid Metabolism

1. Nucleoside diphosphate kinase  ATPIDP, EC 2.7.4.6
   ATP + IDP → ADP + ITP  (cytosol)
   Genes: ECU06_1530-t26_1-p1
Subsystem: Purine metabolism

1. Phospholipase B  phosphatidylcholine   yeast specific
   H2O + 0.005 Phosphatidylcholine yeast specific → 0.02 Decanoate (n-C10:0) + 0.06 Dodecanoate (n-C12:0) + 0.5 Sn-Glycero-3-phosphocholine + H+ + 0.27 Hexadecanoate (n-C16:0) + 0.17 Hexadecenoate (n-C16:1) + 0.05 Octadecanoate (n-C18:0) + 0.24 Octadecenoate (n-C18:1) + 0.09 Octadecadienoate n C182 + 0.1 Tetradecanoate (n-C14:0)  (cytosol)
   Genes: ECU05_0070-t26_1-p1
2. Phospholipase D  yeast specific
   H2O + 0.01 Phosphatidylcholine yeast specific → Choline + H+ + 0.01 Phosphatidate yeast specific  (cytosol)
   Genes: ECU11_1180-t26_1-p1
Subsystem: Phospholipid Metabolism

1. UDPgalactose transport  Golgi apparatus
   UDPgalactose [cytosol] → UDPgalactose [compartment g]
   Genes: ECU04_0570-t26_1-p1
Subsystem: Transport, Golgi Apparatus

1. Undecaprenyl-diphosphate synthase
   All trans Decaprenyl diphosphate + Isopentenyl diphosphate → Diphosphate + Undecaprenyl diphosphate  (cytosol)
   Genes: ECU09_1870-t26_1-p1
2. UDPDPS2
   (E,E,E,E,E,E,E,Z,Z) Decaprenyl diphosphate + Isopentenyl diphosphate → Diphosphate + Undecaprenyl diphosphate  (cytosol)
   Genes: ECU09_1870-t26_1-p1
Subsystem: Polyprenyl Metabolism

1. HBZOPT6
   4-Hydroxybenzoate + All-trans-Octaprenyl diphosphate (5 repeating units) → 3 Hexaprenyl 4 hydroxybenzoate + Diphosphate  (cytosol)
   Genes: ECU08_1290-t26_1-p1
Subsystem: Quinone Biosynthesis

1. 2-Oxobutanoate dehydrogenase, cytosolic
   2-Oxobutanoate + Coenzyme A + Nicotinamide adenine dinucleotide → CO2 + Nicotinamide adenine dinucleotide - reduced + Propanoyl-CoA  (cytosol)
   Genes: ECU09_1040-t26_1-p1
Subsystem: Glycine, serine and threonine metabolism

1. NTRARz
   Nitrate + Reduced thioredoxin → H2O + Nitrite + Oxidized thioredoxin  (cytosol)
   Genes: ECU03_1190-t26_1-p1
Subsystem: Nitrite metabolism

1. Folate reductase, EC 1.5.1.3
   Folate + H+ + Nicotinamide adenine dinucleotide phosphate - reduced → 7,8-Dihydrofolate + Nicotinamide adenine dinucleotide phosphate  (cytosol)
   Genes: ECU01_0180-t26_1-p1
2. Dihydrofolate reductase (NAD+), EC 1.5.1.3
   7,8-Dihydrofolate + H+ + Nicotinamide adenine dinucleotide - reduced → Nicotinamide adenine dinucleotide + 5,6,7,8-Tetrahydrofolate  (cytosol)
   Genes: ECU01_0180-t26_1-p1
Subsystem: One carbon pool by folate

1. Aminopeptidase (pro-gly)
   H2O + L-Prolinylglycine → Glycine + L-Proline  (cytosol)
   Genes: ECU10_1770i-t26_1-p1
Subsystem: Arginine and proline metabolism

1. Inorganic diphosphatase, EC 3.6.1.1
   H2O + Diphosphate → H+ + 2 Phosphate  (cytosol)
   Genes: ECU10_0340-t26_1-p1
Subsystem: Anaplerotic Reactions

1. Fatty acid  CoA ligase  tetradecanoate
   ATP + Coenzyme A + Tetradecanoate (n-C14:0) → AMP + Diphosphate + Tetradecanoyl-CoA (n-C14:0CoA)  (cytosol)
   Genes: ECU10_0910-t26_1-p1
Subsystem: Fatty Acid Degradation

1. 3-Methyl-2-oxobutanoate:lipoamide oxidoreductase(decarboxylating and acceptor-2-methylpropanoylating), EC 1.2.4.4
   3-Methyl-2-oxobutanoate + H+ + Lipoamide → S-(2-Methylpropanoyl)-dihydrolipoamide + CO2  (cytosol)
   Genes: ECU04_1160-t26_1-p1
Subsystem: Valine, leucine, and isoleucine metabolism

1. 3-Methyl-2-oxopentanoate:lipoamide oxidoreductase(decarboxylating and acceptor-2-methylpropanoylating), EC 1.2.4.4
   (S)-3-Methyl-2-oxopentanoate + H+ + Lipoamide → S-(2-Methylbutanoyl)-dihydrolipoamide + CO2  (cytosol)
   Genes: ECU04_1160-t26_1-p1
Subsystem: Lipid Metabolism

1. Pseudouridylate synthase
   2 H+ + Alpha-D-Ribose 5-phosphate + Uracil → H2O + Pseudouridine 5 phosphate C9H11N2O9P  (cytosol)
   Genes: ECU05_0680-t26_1-p1
Subsystem: Translation

1. Glycerol-3-phosphate dehydrogenase (FAD), EC 1.1.99.5, 1.1.5.3
   Flavin adenine dinucleotide oxidized + Glycerol 3-phosphate → Dihydroxyacetone phosphate + Flavin adenine dinucleotide reduced  (cytosol)
   Genes: ECU10_0870-t26_1-p1
Subsystem: Central Metabolism

1. Oxopimelylcoa:glutarylcoa acyltransferase, EC 2.3.1.16
   3-Oxopimeloyl-CoA + Coenzyme A → Acetyl-CoA + Glutaryl-CoA mitochondria + 5 H+  (cytosol)
   Genes: ECU06_0940-t26_1-p1
Subsystem: Aromatic Compound degradation

1. Acetoin dehydrogenase
   R Acetoin + Coenzyme A + Nicotinamide adenine dinucleotide → Acetaldehyde + Acetyl-CoA + H+ + Nicotinamide adenine dinucleotide - reduced  (cytosol)
   Genes: (ECU04_1160-t26_1-p1 and ECU09_1040-t26_1-p1) or ECU03_1370-t26_1-p1
Subsystem: Alternate Carbon, Butanediol Metabolism

1. Gamma glutamyltransferase, EC 3.4.19.13
   Reduced glutathione + H2O → Cys Gly + L-Glutamate  (extracellular space)
   Genes: ECU05_1240-t26_1-p1
Subsystem: Amino acids and related molecules

1. CDP-diacylglycerol synthase (18:1(9Z)/16:0)
   CTP + H+ + 1-(9Z)-octadecenoyl,2-hexadecanoyl-sn-glycerol 3-phosphate → CDP-1-(11Z)-octadecenoyl,2-hexadecanoyl-sn-glycerol + Diphosphate  (cytosol)
Subsystem: Phosphoglycerolipid metabolism

1. Selenite:ferredoxin oxidoreductase, cytosol, EC 1.8.7.1
   6 Reduced ferredoxin + Selenite → 6 Oxidized ferredoxin + 3 H2O + 6 H+ + Selenide  (cytosol)
Subsystem: Selenoamino acid metabolism

1. Ornithine transport via ABC system, EC 3.6.3.21
   ATP [cytosol] + H2O [cytosol] + Ornithine [extracellular space] → ADP [cytosol] + H+ [cytosol] + Ornithine [cytosol] + Phosphate [cytosol]
Subsystem: ORN transport

1. CYTBD2
   2 H+ [cytosol] + Menaquinol 8 [cytosol] + 0.5 O2 [cytosol] → H2O [cytosol] + 2 H+ [extracellular space] + Menaquinone 8 [cytosol]
Subsystem: Redox Metabolism

1. (FeFe)-hydrogenase, cytoplasm, EC 1.12.7.2, 1.12.99.-
   2 Reduced ferredoxin → 2 Oxidized ferredoxin + Hydrogen + 2 H+  (cytosol)
Subsystem: Pyruvate metabolism;Glyoxylate metabolism

1. Acetolactate synthase (step 1)
   H+ + Pyruvate + Thiamine diphosphate → 2-(alpha-Hydroxyethyl)thiamine diphosphate + CO2  (cytosol)
Subsystem: Glycolysis/Gluconeogensis/Butanoate metabolism